One subsystem of Mus musculus (SchroederLabWSU/ecMMU1868-TPS), a genome-scale metabolic model of Mus musculus: 2837 reactions and 84 genes (part 16 of 19).

2325. 3-Hydroxyacyl Coenzyme A Dehydrogenase
   (S)-3-Hydroxy-11-Cis-Octadecenoyl Coenzyme A [mitochondrion] + NAD+ [mitochondrion] + 1.87659 prot_A2AFQ2 [cytoplasm] → 3-Oxo-11-Cis-Octadecenoyl Coenzyme A [mitochondrion] + H+ [mitochondrion] + NADH [mitochondrion]
   Genes: Hsd17b10

2326. Acetyl Coenzyme A C-Acyltransferase
   3-Oxo-11-Cis-Octadecenoyl Coenzyme A [mitochondrion] + CoA [mitochondrion] + 0.00405221 prot_Q8BMS1 [cytoplasm] → Acetyl Coenzyme A [mitochondrion] + Palmitoleyl Coenzyme A [mitochondrion]
   Genes: Hadha

2327. Acetyl Coenzyme A C-Acyltransferase
   3-Oxo-11-Cis-Octadecenoyl Coenzyme A [mitochondrion] + CoA [mitochondrion] + 0.673437 prot_A0A0G2JER1 [cytoplasm] → Acetyl Coenzyme A [mitochondrion] + Palmitoleyl Coenzyme A [mitochondrion]
   Genes: Hadhb

2328. Acetyl Coenzyme A C-Acyltransferase
   3-Oxo-11-Cis-Octadecenoyl Coenzyme A [mitochondrion] + CoA [mitochondrion] + 1.53423 prot_Q3UKH3 [cytoplasm] → Acetyl Coenzyme A [mitochondrion] + Palmitoleyl Coenzyme A [mitochondrion]
   Genes: Acaa2

2329. 3-Hydroxyacyl Coenzyme A Dehydrogenase
   (S)-3-Hydroxy-11-Cis-Octadecenoyl Coenzyme A [mitochondrion] + NAD+ [mitochondrion] + 0.00405221 prot_Q8BMS1 [cytoplasm] → 3-Oxo-11-Cis-Octadecenoyl Coenzyme A [mitochondrion] + H+ [mitochondrion] + NADH [mitochondrion]
   Genes: Hadha

2330. 3-Hydroxyacyl Coenzyme A Dehydrogenase
   (S)-3-Hydroxy-11-Cis-Octadecenoyl Coenzyme A [mitochondrion] + NAD+ [mitochondrion] + 0.00526876 prot_Q61425 [cytoplasm] → 3-Oxo-11-Cis-Octadecenoyl Coenzyme A [mitochondrion] + H+ [mitochondrion] + NADH [mitochondrion]
   Genes: Hadh

2331. Enoyl Coenzyme A Hydratase
   Trans,Cis-Octadeca-2,11-Dienoyl Coenzyme A [mitochondrion] + H2O [mitochondrion] + 0.00154275 prot_Q8BH95 [cytoplasm] → (S)-3-Hydroxy-11-Cis-Octadecenoyl Coenzyme A [mitochondrion]
   Genes: Echs1

2332. Medium-Chain Acyl Coenzyme A Dehydrogenase
   FAD [mitochondrion] + 71.26 prot_A0A0R4J083 [cytoplasm] + 11Z-Octadecenoyl Coenzyme A [mitochondrion] → Trans,Cis-Octadeca-2,11-Dienoyl Coenzyme A [mitochondrion] + FADH2 [mitochondrion]
   Genes: Acadl

2333. Medium-Chain Acyl Coenzyme A Dehydrogenase
   FAD [mitochondrion] + 28.9744 prot_Q8BJT5 [cytoplasm] + 11Z-Octadecenoyl Coenzyme A [mitochondrion] → Trans,Cis-Octadeca-2,11-Dienoyl Coenzyme A [mitochondrion] + FADH2 [mitochondrion]
   Genes: Acadm

2334. Medium-Chain Acyl Coenzyme A Dehydrogenase
   FAD [mitochondrion] + 13.5164 prot_Q8BTY0 [cytoplasm] + 11Z-Octadecenoyl Coenzyme A [mitochondrion] → Trans,Cis-Octadeca-2,11-Dienoyl Coenzyme A [mitochondrion] + FADH2 [mitochondrion]
   Genes: Acad9

2335. Acetyl Coenzyme A C-Acyltransferase
   3-Oxo-13-Cis-Eicosenoyl Coenzyme A [mitochondrion] + CoA [mitochondrion] + 0.673437 prot_A0A0G2JER1 [cytoplasm] → Acetyl Coenzyme A [mitochondrion] + 11Z-Octadecenoyl Coenzyme A [mitochondrion]
   Genes: Hadhb

2336. Acetyl Coenzyme A C-Acyltransferase
   3-Oxo-13-Cis-Eicosenoyl Coenzyme A [mitochondrion] + CoA [mitochondrion] + 1.53423 prot_Q3UKH3 [cytoplasm] → Acetyl Coenzyme A [mitochondrion] + 11Z-Octadecenoyl Coenzyme A [mitochondrion]
   Genes: Acaa2

2337. 3-Hydroxyacyl Coenzyme A Dehydrogenase
   3(S)-Hydroxy-13-Cis-Eicosenoyl Coenzyme A [mitochondrion] + NAD+ [mitochondrion] + 0.00405221 prot_Q8BMS1 [cytoplasm] → 3-Oxo-13-Cis-Eicosenoyl Coenzyme A [mitochondrion] + H+ [mitochondrion] + NADH [mitochondrion]
   Genes: Hadha

2338. 3-Hydroxyacyl Coenzyme A Dehydrogenase
   3(S)-Hydroxy-13-Cis-Eicosenoyl Coenzyme A [mitochondrion] + NAD+ [mitochondrion] + 0.00526876 prot_Q61425 [cytoplasm] → 3-Oxo-13-Cis-Eicosenoyl Coenzyme A [mitochondrion] + H+ [mitochondrion] + NADH [mitochondrion]
   Genes: Hadh

2339. Enoyl Coenzyme A Hydratase
   Trans,Cis-2,13-Eicosadienoyl Coenzyme A [mitochondrion] + H2O [mitochondrion] + 0.00154275 prot_Q8BH95 [cytoplasm] → 3(S)-Hydroxy-13-Cis-Eicosenoyl Coenzyme A [mitochondrion]
   Genes: Echs1

2340. Medium-Chain Acyl Coenzyme A Dehydrogenase
   13Z-Eicosenoyl Coenzyme A [mitochondrion] + FAD [mitochondrion] + 71.26 prot_A0A0R4J083 [cytoplasm] → Trans,Cis-2,13-Eicosadienoyl Coenzyme A [mitochondrion] + FADH2 [mitochondrion]
   Genes: Acadl

2341. Medium-Chain Acyl Coenzyme A Dehydrogenase
   13Z-Eicosenoyl Coenzyme A [mitochondrion] + FAD [mitochondrion] + 28.9744 prot_Q8BJT5 [cytoplasm] → Trans,Cis-2,13-Eicosadienoyl Coenzyme A [mitochondrion] + FADH2 [mitochondrion]
   Genes: Acadm

2342. Medium-Chain Acyl Coenzyme A Dehydrogenase
   13Z-Eicosenoyl Coenzyme A [mitochondrion] + FAD [mitochondrion] + 13.5164 prot_Q8BTY0 [cytoplasm] → Trans,Cis-2,13-Eicosadienoyl Coenzyme A [mitochondrion] + FADH2 [mitochondrion]
   Genes: Acad9

2343. Acyl Coenzyme A Oxidase
   17Z-Hexacosenoyl Coenzyme A [peroxisome] + Oxygen [peroxisome] + 1.31516 prot_A0A0J9YVH1 [cytoplasm] → Trans,Cis-2,17-Hexacosadienoyl Coenzyme A [peroxisome] + Hydrogen Peroxide [peroxisome]
   Genes: Acox3

2344. Enoyl Coenzyme A Hydratase
   Trans,Cis-2,17-Hexacosadienoyl Coenzyme A [peroxisome] + H2O [peroxisome] + 0.959474 prot_Q9R0Z4 [cytoplasm] → 3(S)-Hydroxy-Hexacosenoyl Coenzyme A [peroxisome]
   Genes: Ehhadh

2345. 3-Hydroxyacyl Coenzyme A Dehydrogenase
   3(S)-Hydroxy-Hexacosenoyl Coenzyme A [peroxisome] + NAD+ [peroxisome] + 0.137958 prot_Q9R0Z4 [cytoplasm] → 3-Oxo-Hexacosenoyl Coenzyme A [peroxisome] + H+ [peroxisome] + NADH [peroxisome]
   Genes: Ehhadh

2346. Acetyl Coenzyme A C-Acyltransferase
   3-Oxo-Hexacosenoyl Coenzyme A [peroxisome] + CoA [peroxisome] + 0.0135787 prot_Q8VCH0 [cytoplasm] → Acetyl Coenzyme A [peroxisome] + Cis-15-Tetracosenoyl Coenzyme A [peroxisome]
   Genes: Acaa1b

2347. Beta oxidation of long chain fatty acid
   3 CoA [peroxisome] + 3 H2O [peroxisome] + 3 NAD+ [peroxisome] + Cis-15-Tetracosenoyl Coenzyme A [peroxisome] + 3 Oxygen [peroxisome] + 0.0216145 prot_A2A848 [cytoplasm] + 0.0245315 prot_P51660 [cytoplasm] + 0.0135787 prot_Q8VCH0 [cytoplasm] → 3 Acetyl Coenzyme A [peroxisome] + 3 Hydrogen Peroxide [peroxisome] + 3 H+ [peroxisome] + 3 NADH [peroxisome] + Octadecenoyl Coenzyme A (N-C18:1 Coenzyme A) [peroxisome]
   Genes: Hsd17b4 and Acaa1b and Acox1

2348. Acyl Coenzyme A Oxidase
   Oxygen [peroxisome] + Octadecenoyl Coenzyme A (N-C18:1 Coenzyme A) [peroxisome] + 1.31516 prot_A0A0J9YVH1 [cytoplasm] → Trans,Cis-Octadeca-2,9-Dienoyl Coenzyme A [peroxisome] + Hydrogen Peroxide [peroxisome]
   Genes: Acox3

2349. Enoyl Coenzyme A Hydratase
   Trans,Cis-Octadeca-2,9-Dienoyl Coenzyme A [peroxisome] + H2O [peroxisome] + 0.959474 prot_Q9R0Z4 [cytoplasm] → (S)-3-Hydroxyoleyleoyl Coenzyme A [peroxisome]
   Genes: Ehhadh

2350. 3-Hydroxyacyl Coenzyme A Dehydrogenase
   (S)-3-Hydroxyoleyleoyl Coenzyme A [peroxisome] + NAD+ [peroxisome] + 0.137958 prot_Q9R0Z4 [cytoplasm] → 3-Oxooleoyl Coenzyme A [peroxisome] + H+ [peroxisome] + NADH [peroxisome]
   Genes: Ehhadh

2351. Acetyl Coenzyme A C-Acyltransferase
   3-Oxooleoyl Coenzyme A [peroxisome] + CoA [peroxisome] + 0.0135787 prot_Q8VCH0 [cytoplasm] → 7Z-Hexadecenoyl Coenzyme A [peroxisome] + Acetyl Coenzyme A [peroxisome]
   Genes: Acaa1b

2352. Acyl Coenzyme A Oxidase
   7Z-Hexadecenoyl Coenzyme A [peroxisome] + Oxygen [peroxisome] + 1.31516 prot_A0A0J9YVH1 [cytoplasm] → Trans,Cis-Hexadeca-2,7-Dienoyl Coenzyme A [peroxisome] + Hydrogen Peroxide [peroxisome]
   Genes: Acox3

2353. Enoyl Coenzyme A Hydratase
   Trans,Cis-Hexadeca-2,7-Dienoyl Coenzyme A [peroxisome] + H2O [peroxisome] + 0.959474 prot_Q9R0Z4 [cytoplasm] → (S)-3-Hydroxy-7-Hexadecenoyl Coenzyme A [peroxisome]
   Genes: Ehhadh

2354. 3-Hydroxyacyl Coenzyme A Dehydrogenase
   (S)-3-Hydroxy-7-Hexadecenoyl Coenzyme A [peroxisome] + NAD+ [peroxisome] + 0.137958 prot_Q9R0Z4 [cytoplasm] → 3-Oxo-7-Hexadecenoyl Coenzyme A [peroxisome] + H+ [peroxisome] + NADH [peroxisome]
   Genes: Ehhadh

2355. Acetyl Coenzyme A C-Acyltransferase
   3-Oxo-7-Hexadecenoyl Coenzyme A [peroxisome] + CoA [peroxisome] + 0.0135787 prot_Q8VCH0 [cytoplasm] → 5Z-Tetradecenoyl Coenzyme A [peroxisome] + Acetyl Coenzyme A [peroxisome]
   Genes: Acaa1b

2356. Acyl Coenzyme A Oxidase
   5Z-Tetradecenoyl Coenzyme A [peroxisome] + Oxygen [peroxisome] + 1.31516 prot_A0A0J9YVH1 [cytoplasm] → Trans,Cis-Myristo-2,5-Dienoyl Coenzyme A [peroxisome] + Hydrogen Peroxide [peroxisome]
   Genes: Acox3

2357. Enoyl Coenzyme A Hydratase
   Trans,Cis-Myristo-2,5-Dienoyl Coenzyme A [peroxisome] + H2O [peroxisome] + 0.959474 prot_Q9R0Z4 [cytoplasm] → Cis-(3S)-Hydroxytetradec-5-Enoyl Coenzyme A [peroxisome]
   Genes: Ehhadh

2358. 3-Hydroxyacyl Coenzyme A Dehydrogenase
   Cis-(3S)-Hydroxytetradec-5-Enoyl Coenzyme A [peroxisome] + NAD+ [peroxisome] + 0.137958 prot_Q9R0Z4 [cytoplasm] → 3-Oxomyrist-5-Enoyl Coenzyme A [peroxisome] + H+ [peroxisome] + NADH [peroxisome]
   Genes: Ehhadh

2359. Acetyl Coenzyme A C-Acyltransferase
   3-Oxomyrist-5-Enoyl Coenzyme A [peroxisome] + CoA [peroxisome] + 0.0135787 prot_Q8VCH0 [cytoplasm] → Acetyl Coenzyme A [peroxisome] + Cis-Dodec-3-Enoyl Coenzyme A [peroxisome]
   Genes: Acaa1b

2360. Isomerization (C12:1), Peroxisomal
   Cis-Dodec-3-Enoyl Coenzyme A [peroxisome] + 0.0164871 prot_Q9R0Z4 [cytoplasm] → Trans-Dodec-2-Enoyl Coenzyme A [peroxisome]
   Genes: Ehhadh

2361. Isomerization (C12:1), Peroxisomal
   Cis-Dodec-3-Enoyl Coenzyme A [peroxisome] + 0.0214918 prot_Q3TCD4 [cytoplasm] → Trans-Dodec-2-Enoyl Coenzyme A [peroxisome]
   Genes: Eci2

2362. Acetyl Coenzyme A C-Acyltransferase
   3-Oxomyrist-5-Enoyl Coenzyme A [peroxisome] + CoA [peroxisome] + 12.2455 prot_Q6PER8 [cytoplasm] → Acetyl Coenzyme A [peroxisome] + Cis-Dodec-3-Enoyl Coenzyme A [peroxisome]
   Genes: Myo5b

2363. 3-Hydroxyacyl Coenzyme A Dehydrogenase
   Cis-(3S)-Hydroxytetradec-5-Enoyl Coenzyme A [peroxisome] + NAD+ [peroxisome] + 0.112645 prot_P51660 [cytoplasm] → 3-Oxomyrist-5-Enoyl Coenzyme A [peroxisome] + H+ [peroxisome] + NADH [peroxisome]
   Genes: Hsd17b4

2364. Acyl Coenzyme A Oxidase
   5Z-Tetradecenoyl Coenzyme A [peroxisome] + Oxygen [peroxisome] + 5.60607 prot_A2A848 [cytoplasm] → Trans,Cis-Myristo-2,5-Dienoyl Coenzyme A [peroxisome] + Hydrogen Peroxide [peroxisome]
   Genes: Acox1

2365. Acetyl Coenzyme A C-Acyltransferase
   3-Oxo-7-Hexadecenoyl Coenzyme A [peroxisome] + CoA [peroxisome] + 12.2455 prot_Q6PER8 [cytoplasm] → 5Z-Tetradecenoyl Coenzyme A [peroxisome] + Acetyl Coenzyme A [peroxisome]
   Genes: Myo5b

2366. 3-Hydroxyacyl Coenzyme A Dehydrogenase
   (S)-3-Hydroxy-7-Hexadecenoyl Coenzyme A [peroxisome] + NAD+ [peroxisome] + 0.112645 prot_P51660 [cytoplasm] → 3-Oxo-7-Hexadecenoyl Coenzyme A [peroxisome] + H+ [peroxisome] + NADH [peroxisome]
   Genes: Hsd17b4

2367. Acyl Coenzyme A Oxidase
   7Z-Hexadecenoyl Coenzyme A [peroxisome] + Oxygen [peroxisome] + 5.60607 prot_A2A848 [cytoplasm] → Trans,Cis-Hexadeca-2,7-Dienoyl Coenzyme A [peroxisome] + Hydrogen Peroxide [peroxisome]
   Genes: Acox1

2368. Acetyl Coenzyme A C-Acyltransferase
   3-Oxooleoyl Coenzyme A [peroxisome] + CoA [peroxisome] + 12.2455 prot_Q6PER8 [cytoplasm] → 7Z-Hexadecenoyl Coenzyme A [peroxisome] + Acetyl Coenzyme A [peroxisome]
   Genes: Myo5b

2369. 3-Hydroxyacyl Coenzyme A Dehydrogenase
   (S)-3-Hydroxyoleyleoyl Coenzyme A [peroxisome] + NAD+ [peroxisome] + 0.112645 prot_P51660 [cytoplasm] → 3-Oxooleoyl Coenzyme A [peroxisome] + H+ [peroxisome] + NADH [peroxisome]
   Genes: Hsd17b4

2370. Acyl Coenzyme A Oxidase
   Oxygen [peroxisome] + Octadecenoyl Coenzyme A (N-C18:1 Coenzyme A) [peroxisome] + 5.60607 prot_A2A848 [cytoplasm] → Trans,Cis-Octadeca-2,9-Dienoyl Coenzyme A [peroxisome] + Hydrogen Peroxide [peroxisome]
   Genes: Acox1

2371. Beta oxidation of long chain fatty acid
   3 CoA [peroxisome] + 3 H2O [peroxisome] + 3 NAD+ [peroxisome] + Cis-15-Tetracosenoyl Coenzyme A [peroxisome] + 3 Oxygen [peroxisome] + 0.0216145 prot_A2A848 [cytoplasm] + 0.0135787 prot_Q8VCH0 [cytoplasm] + 0.00989228 prot_Q9R0Z4 [cytoplasm] → 3 Acetyl Coenzyme A [peroxisome] + 3 Hydrogen Peroxide [peroxisome] + 3 H+ [peroxisome] + 3 NADH [peroxisome] + Octadecenoyl Coenzyme A (N-C18:1 Coenzyme A) [peroxisome]
   Genes: Acox1 and Acaa1b and Ehhadh

2372. Beta oxidation of long chain fatty acid
   3 CoA [peroxisome] + 3 H2O [peroxisome] + 3 NAD+ [peroxisome] + Cis-15-Tetracosenoyl Coenzyme A [peroxisome] + 3 Oxygen [peroxisome] + 0.0216145 prot_A2A848 [cytoplasm] + 0.0245315 prot_P51660 [cytoplasm] + 0.0135787 prot_Q8VCH0 [cytoplasm] → 3 Acetyl Coenzyme A [peroxisome] + 3 Hydrogen Peroxide [peroxisome] + 3 H+ [peroxisome] + 3 NADH [peroxisome] + Octadecenoyl Coenzyme A (N-C18:1 Coenzyme A) [peroxisome]
   Genes: Acox1 and Hsd17b4 and Acaa1b

2373. Beta oxidation of long chain fatty acid
   3 CoA [peroxisome] + 3 H2O [peroxisome] + 3 NAD+ [peroxisome] + Cis-15-Tetracosenoyl Coenzyme A [peroxisome] + 3 Oxygen [peroxisome] + 0.0216145 prot_A2A848 [cytoplasm] + 0.0135787 prot_Q8VCH0 [cytoplasm] + 0.00989228 prot_Q9R0Z4 [cytoplasm] → 3 Acetyl Coenzyme A [peroxisome] + 3 Hydrogen Peroxide [peroxisome] + 3 H+ [peroxisome] + 3 NADH [peroxisome] + Octadecenoyl Coenzyme A (N-C18:1 Coenzyme A) [peroxisome]
   Genes: Acaa1b and Acox1 and Ehhadh

2374. Fatty Acid Beta Oxidation (C24:1->C22:1), Peroxisomal
   CoA [peroxisome] + H2O [peroxisome] + NAD+ [peroxisome] + Cis-15-Tetracosenoyl Coenzyme A [peroxisome] + Oxygen [peroxisome] + 0.0216145 prot_A2A848 [cytoplasm] + 0.0245315 prot_P51660 [cytoplasm] + 0.0135787 prot_Q8VCH0 [cytoplasm] + 0.00989228 prot_Q9R0Z4 [cytoplasm] → Acetyl Coenzyme A [peroxisome] + 13-Docosenoyl Coenzyme A [peroxisome] + Hydrogen Peroxide [peroxisome] + H+ [peroxisome] + NADH [peroxisome]
   Genes: Acox1 and Ehhadh and Hsd17b4 and Acaa1b

2375. Fatty Acid Beta Oxidation (C22:1->C20:1), Peroxisomal
   CoA [peroxisome] + 13-Docosenoyl Coenzyme A [peroxisome] + H2O [peroxisome] + NAD+ [peroxisome] + Oxygen [peroxisome] + 0.0216145 prot_A2A848 [cytoplasm] + 0.0245315 prot_P51660 [cytoplasm] + 0.0135787 prot_Q8VCH0 [cytoplasm] + 0.00989228 prot_Q9R0Z4 [cytoplasm] → Acetyl Coenzyme A [peroxisome] + 11-Eicosenoyl Coenzyme A [peroxisome] + Hydrogen Peroxide [peroxisome] + H+ [peroxisome] + NADH [peroxisome]
   Genes: Acox1 and Ehhadh and Hsd17b4 and Acaa1b

2376. Fatty Acid Beta Xoidation (C20:1->C18:1), Peroxisomal
   CoA [peroxisome] + 11-Eicosenoyl Coenzyme A [peroxisome] + H2O [peroxisome] + NAD+ [peroxisome] + Oxygen [peroxisome] + 0.0216145 prot_A2A848 [cytoplasm] + 0.0245315 prot_P51660 [cytoplasm] + 0.0135787 prot_Q8VCH0 [cytoplasm] + 0.00989228 prot_Q9R0Z4 [cytoplasm] → Acetyl Coenzyme A [peroxisome] + Hydrogen Peroxide [peroxisome] + H+ [peroxisome] + NADH [peroxisome] + 9-Octadecenoyl Coenzyme A [peroxisome]
   Genes: Acox1 and Ehhadh and Hsd17b4 and Acaa1b

2377. Fatty Acid Beta Xoidation (C18:1->C16:1), Peroxisomal
   CoA [peroxisome] + H2O [peroxisome] + NAD+ [peroxisome] + Oxygen [peroxisome] + 9-Octadecenoyl Coenzyme A [peroxisome] + 0.0216145 prot_A2A848 [cytoplasm] + 0.0245315 prot_P51660 [cytoplasm] + 0.0135787 prot_Q8VCH0 [cytoplasm] + 0.00989228 prot_Q9R0Z4 [cytoplasm] → Acetyl Coenzyme A [peroxisome] + Hydrogen Peroxide [peroxisome] + H+ [peroxisome] + 7-Hexadecenoyl Coenzyme A [peroxisome] + NADH [peroxisome]
   Genes: Acox1 and Ehhadh and Hsd17b4 and Acaa1b

2378. Fatty Acid Beta Xoidation (C16:1->C14:1), Peroxisomal
   CoA [peroxisome] + H2O [peroxisome] + 7-Hexadecenoyl Coenzyme A [peroxisome] + NAD+ [peroxisome] + Oxygen [peroxisome] + 0.0216145 prot_A2A848 [cytoplasm] + 0.0245315 prot_P51660 [cytoplasm] + 0.0135787 prot_Q8VCH0 [cytoplasm] + 0.00989228 prot_Q9R0Z4 [cytoplasm] → Acetyl Coenzyme A [peroxisome] + Hydrogen Peroxide [peroxisome] + H+ [peroxisome] + NADH [peroxisome] + 5-Tetradecenoyl Coenzyme A [peroxisome]
   Genes: Acox1 and Ehhadh and Hsd17b4 and Acaa1b

2379. Fatty Acid Beta Xoidation (C14:1->C12:1), Peroxisomal
   CoA [peroxisome] + H2O [peroxisome] + NAD+ [peroxisome] + Oxygen [peroxisome] + 0.0216145 prot_A2A848 [cytoplasm] + 0.0245315 prot_P51660 [cytoplasm] + 0.0135787 prot_Q8VCH0 [cytoplasm] + 0.00989228 prot_Q9R0Z4 [cytoplasm] + 5-Tetradecenoyl Coenzyme A [peroxisome] → Acetyl Coenzyme A [peroxisome] + Cis-Dodec-3-Enoyl Coenzyme A [peroxisome] + Hydrogen Peroxide [peroxisome] + H+ [peroxisome] + NADH [peroxisome]
   Genes: Acox1 and Ehhadh and Hsd17b4 and Acaa1b

2380. Acyl Coenzyme A Oxidase
   Cis-15-Tetracosenoyl Coenzyme A [peroxisome] + Oxygen [peroxisome] + 1.31516 prot_A0A0J9YVH1 [cytoplasm] → Trans,Cis-2,15-Tetracosadienoyl Coenzyme A [peroxisome] + Hydrogen Peroxide [peroxisome]
   Genes: Acox3

2381. Enoyl Coenzyme A Hydratase
   Trans,Cis-2,15-Tetracosadienoyl Coenzyme A [peroxisome] + H2O [peroxisome] + 0.959474 prot_Q9R0Z4 [cytoplasm] → 3(S)-Hydroxy-Cis-15-Tetracosaenoyl Coenzyme A [peroxisome]
   Genes: Ehhadh

2382. 3-Hydroxyacyl Coenzyme A Dehydrogenase
   3(S)-Hydroxy-Cis-15-Tetracosaenoyl Coenzyme A [peroxisome] + NAD+ [peroxisome] + 0.137958 prot_Q9R0Z4 [cytoplasm] → 3-Oxo-Cis-15-Tetracosaenoyl Coenzyme A [peroxisome] + H+ [peroxisome] + NADH [peroxisome]
   Genes: Ehhadh

2383. Acetyl Coenzyme A C-Acyltransferase
   3-Oxo-Cis-15-Tetracosaenoyl Coenzyme A [peroxisome] + CoA [peroxisome] + 0.0135787 prot_Q8VCH0 [cytoplasm] → Docosenoyl Coenzyme A [peroxisome] + Acetyl Coenzyme A [peroxisome]
   Genes: Acaa1b

2384. Acyl Coenzyme A Oxidase
   Docosenoyl Coenzyme A [peroxisome] + Oxygen [peroxisome] + 1.31516 prot_A0A0J9YVH1 [cytoplasm] → Trans,Cis-2,13-Docosadienoyl Coenzyme A [peroxisome] + Hydrogen Peroxide [peroxisome]
   Genes: Acox3

2385. Enoyl Coenzyme A Hydratase
   Trans,Cis-2,13-Docosadienoyl Coenzyme A [peroxisome] + H2O [peroxisome] + 0.959474 prot_Q9R0Z4 [cytoplasm] → 3(S)-Hydroxy-13Cis-Docosenoyl Coenzyme A [peroxisome]
   Genes: Ehhadh

2386. 3-Hydroxyacyl Coenzyme A Dehydrogenase
   3(S)-Hydroxy-13Cis-Docosenoyl Coenzyme A [peroxisome] + NAD+ [peroxisome] + 0.137958 prot_Q9R0Z4 [cytoplasm] → 3-Oxo-13Cis-Docosenoyl Coenzyme A [peroxisome] + H+ [peroxisome] + NADH [peroxisome]
   Genes: Ehhadh

2387. Acetyl Coenzyme A C-Acyltransferase
   3-Oxo-13Cis-Docosenoyl Coenzyme A [peroxisome] + CoA [peroxisome] + 0.0135787 prot_Q8VCH0 [cytoplasm] → 11Z-Eicosenoyl Coenzyme A [peroxisome] + Acetyl Coenzyme A [peroxisome]
   Genes: Acaa1b

2388. Acyl Coenzyme A Oxidase
   11Z-Eicosenoyl Coenzyme A [peroxisome] + Oxygen [peroxisome] + 1.31516 prot_A0A0J9YVH1 [cytoplasm] → Trans,Cis-2,11-Eicosadienoyl Coenzyme A [peroxisome] + Hydrogen Peroxide [peroxisome]
   Genes: Acox3

2389. Enoyl Coenzyme A Hydratase
   Trans,Cis-2,11-Eicosadienoyl Coenzyme A [peroxisome] + H2O [peroxisome] + 0.959474 prot_Q9R0Z4 [cytoplasm] → 3(S)-Hydroxy-11-Cis-Eicosenoyl Coenzyme A [peroxisome]
   Genes: Ehhadh

2390. 3-Hydroxyacyl Coenzyme A Dehydrogenase
   3(S)-Hydroxy-11-Cis-Eicosenoyl Coenzyme A [peroxisome] + NAD+ [peroxisome] + 0.137958 prot_Q9R0Z4 [cytoplasm] → 3-Oxo-11-Cis-Eicosenoyl Coenzyme A [peroxisome] + H+ [peroxisome] + NADH [peroxisome]
   Genes: Ehhadh

2391. Acetyl Coenzyme A C-Acyltransferase
   3-Oxo-11-Cis-Eicosenoyl Coenzyme A [peroxisome] + CoA [peroxisome] + 0.0135787 prot_Q8VCH0 [cytoplasm] → Acetyl Coenzyme A [peroxisome] + Octadecenoyl Coenzyme A (N-C18:1 Coenzyme A) [peroxisome]
   Genes: Acaa1b

2392. Acetyl Coenzyme A C-Acyltransferase
   3-Oxo-11-Cis-Eicosenoyl Coenzyme A [peroxisome] + CoA [peroxisome] + 12.2455 prot_Q6PER8 [cytoplasm] → Acetyl Coenzyme A [peroxisome] + Octadecenoyl Coenzyme A (N-C18:1 Coenzyme A) [peroxisome]
   Genes: Myo5b

2393. 3-Hydroxyacyl Coenzyme A Dehydrogenase
   3(S)-Hydroxy-11-Cis-Eicosenoyl Coenzyme A [peroxisome] + NAD+ [peroxisome] + 0.112645 prot_P51660 [cytoplasm] → 3-Oxo-11-Cis-Eicosenoyl Coenzyme A [peroxisome] + H+ [peroxisome] + NADH [peroxisome]
   Genes: Hsd17b4

2394. Acyl Coenzyme A Oxidase
   11Z-Eicosenoyl Coenzyme A [peroxisome] + Oxygen [peroxisome] + 5.60607 prot_A2A848 [cytoplasm] → Trans,Cis-2,11-Eicosadienoyl Coenzyme A [peroxisome] + Hydrogen Peroxide [peroxisome]
   Genes: Acox1

2395. Acetyl Coenzyme A C-Acyltransferase
   3-Oxo-13Cis-Docosenoyl Coenzyme A [peroxisome] + CoA [peroxisome] + 12.2455 prot_Q6PER8 [cytoplasm] → 11Z-Eicosenoyl Coenzyme A [peroxisome] + Acetyl Coenzyme A [peroxisome]
   Genes: Myo5b

2396. 3-Hydroxyacyl Coenzyme A Dehydrogenase
   3(S)-Hydroxy-13Cis-Docosenoyl Coenzyme A [peroxisome] + NAD+ [peroxisome] + 0.112645 prot_P51660 [cytoplasm] → 3-Oxo-13Cis-Docosenoyl Coenzyme A [peroxisome] + H+ [peroxisome] + NADH [peroxisome]
   Genes: Hsd17b4

2397. Acyl Coenzyme A Oxidase
   Docosenoyl Coenzyme A [peroxisome] + Oxygen [peroxisome] + 5.60607 prot_A2A848 [cytoplasm] → Trans,Cis-2,13-Docosadienoyl Coenzyme A [peroxisome] + Hydrogen Peroxide [peroxisome]
   Genes: Acox1

2398. Acetyl Coenzyme A C-Acyltransferase
   3-Oxo-Cis-15-Tetracosaenoyl Coenzyme A [peroxisome] + CoA [peroxisome] + 12.2455 prot_Q6PER8 [cytoplasm] → Docosenoyl Coenzyme A [peroxisome] + Acetyl Coenzyme A [peroxisome]
   Genes: Myo5b

2399. 3-Hydroxyacyl Coenzyme A Dehydrogenase
   3(S)-Hydroxy-Cis-15-Tetracosaenoyl Coenzyme A [peroxisome] + NAD+ [peroxisome] + 0.112645 prot_P51660 [cytoplasm] → 3-Oxo-Cis-15-Tetracosaenoyl Coenzyme A [peroxisome] + H+ [peroxisome] + NADH [peroxisome]
   Genes: Hsd17b4

2400. Acyl Coenzyme A Oxidase
   Cis-15-Tetracosenoyl Coenzyme A [peroxisome] + Oxygen [peroxisome] + 5.60607 prot_A2A848 [cytoplasm] → Trans,Cis-2,15-Tetracosadienoyl Coenzyme A [peroxisome] + Hydrogen Peroxide [peroxisome]
   Genes: Acox1

2401. Acetyl Coenzyme A C-Acyltransferase
   3-Oxo-Hexacosenoyl Coenzyme A [peroxisome] + CoA [peroxisome] + 12.2455 prot_Q6PER8 [cytoplasm] → Acetyl Coenzyme A [peroxisome] + Cis-15-Tetracosenoyl Coenzyme A [peroxisome]
   Genes: Myo5b

2402. 3-Hydroxyacyl Coenzyme A Dehydrogenase
   3(S)-Hydroxy-Hexacosenoyl Coenzyme A [peroxisome] + NAD+ [peroxisome] + 0.112645 prot_P51660 [cytoplasm] → 3-Oxo-Hexacosenoyl Coenzyme A [peroxisome] + H+ [peroxisome] + NADH [peroxisome]
   Genes: Hsd17b4

2403. Acyl Coenzyme A Oxidase
   17Z-Hexacosenoyl Coenzyme A [peroxisome] + Oxygen [peroxisome] + 5.60607 prot_A2A848 [cytoplasm] → Trans,Cis-2,17-Hexacosadienoyl Coenzyme A [peroxisome] + Hydrogen Peroxide [peroxisome]
   Genes: Acox1

2404. HMR 3396
   10Z-Heptadecenoyl Coenzyme A [mitochondrion] + 7 CoA [mitochondrion] + 6 FAD [mitochondrion] + 7 H2O [mitochondrion] + 7 NAD+ [mitochondrion] + 0.912804 prot_standard [cytoplasm] → 7 Acetyl Coenzyme A [mitochondrion] + 6 FADH2 [mitochondrion] + 7 H+ [mitochondrion] + 7 NADH [mitochondrion] + Propanoyl Coenzyme A [mitochondrion]

2405. HMR 3397
   9Z-Heptadecenoyl Coenzyme A [mitochondrion] + 7 CoA [mitochondrion] + 6 FAD [mitochondrion] + 7 H2O [mitochondrion] + 7 NAD+ [mitochondrion] + 0.912804 prot_standard [cytoplasm] → 7 Acetyl Coenzyme A [mitochondrion] + 6 FADH2 [mitochondrion] + 7 H+ [mitochondrion] + 7 NADH [mitochondrion] + Propanoyl Coenzyme A [mitochondrion]

2406. Enoyl Coenzyme A Hydratase
   9E-Tetradecenoyl Coenzyme A [mitochondrion] + 6 CoA [mitochondrion] + 5 FAD [mitochondrion] + 6 H2O [mitochondrion] + 6 NAD+ [mitochondrion] + 0.0135787 prot_Q8VCH0 [cytoplasm] → 7 Acetyl Coenzyme A [mitochondrion] + 5 FADH2 [mitochondrion] + 6 H+ [mitochondrion] + 6 NADH [mitochondrion]
   Genes: Acaa1b

2407. Enoyl Coenzyme A Hydratase
   9E-Tetradecenoyl Coenzyme A [mitochondrion] + 6 CoA [mitochondrion] + 5 FAD [mitochondrion] + 6 H2O [mitochondrion] + 6 NAD+ [mitochondrion] + 1.53423 prot_Q3UKH3 [cytoplasm] → 7 Acetyl Coenzyme A [mitochondrion] + 5 FADH2 [mitochondrion] + 6 H+ [mitochondrion] + 6 NADH [mitochondrion]
   Genes: Acaa2

2408. Enoyl Coenzyme A Hydratase
   9E-Tetradecenoyl Coenzyme A [mitochondrion] + 6 CoA [mitochondrion] + 5 FAD [mitochondrion] + 6 H2O [mitochondrion] + 6 NAD+ [mitochondrion] + 0.124808 prot_Q8BTY0 [cytoplasm] → 7 Acetyl Coenzyme A [mitochondrion] + 5 FADH2 [mitochondrion] + 6 H+ [mitochondrion] + 6 NADH [mitochondrion]
   Genes: Acad9

2409. Enoyl Coenzyme A Hydratase
   9E-Tetradecenoyl Coenzyme A [mitochondrion] + 6 CoA [mitochondrion] + 5 FAD [mitochondrion] + 6 H2O [mitochondrion] + 6 NAD+ [mitochondrion] + 1.87659 prot_A2AFQ2 [cytoplasm] → 7 Acetyl Coenzyme A [mitochondrion] + 5 FADH2 [mitochondrion] + 6 H+ [mitochondrion] + 6 NADH [mitochondrion]
   Genes: Hsd17b10

2410. Enoyl Coenzyme A Hydratase
   9E-Tetradecenoyl Coenzyme A [mitochondrion] + 6 CoA [mitochondrion] + 5 FAD [mitochondrion] + 6 H2O [mitochondrion] + 6 NAD+ [mitochondrion] + 1.82078 prot_B1AR28 [cytoplasm] → 7 Acetyl Coenzyme A [mitochondrion] + 5 FADH2 [mitochondrion] + 6 H+ [mitochondrion] + 6 NADH [mitochondrion]
   Genes: Acadvl

2411. Enoyl Coenzyme A Hydratase
   9E-Tetradecenoyl Coenzyme A [mitochondrion] + 6 CoA [mitochondrion] + 5 FAD [mitochondrion] + 6 H2O [mitochondrion] + 6 NAD+ [mitochondrion] + 0.00405221 prot_Q8BMS1 [cytoplasm] → 7 Acetyl Coenzyme A [mitochondrion] + 5 FADH2 [mitochondrion] + 6 H+ [mitochondrion] + 6 NADH [mitochondrion]
   Genes: Hadha

2412. Enoyl Coenzyme A Hydratase
   9E-Tetradecenoyl Coenzyme A [mitochondrion] + 6 CoA [mitochondrion] + 5 FAD [mitochondrion] + 6 H2O [mitochondrion] + 6 NAD+ [mitochondrion] + 71.26 prot_A0A0R4J083 [cytoplasm] → 7 Acetyl Coenzyme A [mitochondrion] + 5 FADH2 [mitochondrion] + 6 H+ [mitochondrion] + 6 NADH [mitochondrion]
   Genes: Acadl

2413. Enoyl Coenzyme A Hydratase
   9E-Tetradecenoyl Coenzyme A [mitochondrion] + 6 CoA [mitochondrion] + 5 FAD [mitochondrion] + 6 H2O [mitochondrion] + 6 NAD+ [mitochondrion] + 47.3706 prot_Q8BJT5 [cytoplasm] → 7 Acetyl Coenzyme A [mitochondrion] + 5 FADH2 [mitochondrion] + 6 H+ [mitochondrion] + 6 NADH [mitochondrion]
   Genes: Acadm

2414. Enoyl Coenzyme A Hydratase
   9E-Tetradecenoyl Coenzyme A [mitochondrion] + 6 CoA [mitochondrion] + 5 FAD [mitochondrion] + 6 H2O [mitochondrion] + 6 NAD+ [mitochondrion] + 0.00154275 prot_Q8BH95 [cytoplasm] → 7 Acetyl Coenzyme A [mitochondrion] + 5 FADH2 [mitochondrion] + 6 H+ [mitochondrion] + 6 NADH [mitochondrion]
   Genes: Echs1

2415. Enoyl Coenzyme A Hydratase
   9E-Tetradecenoyl Coenzyme A [mitochondrion] + 6 CoA [mitochondrion] + 5 FAD [mitochondrion] + 6 H2O [mitochondrion] + 6 NAD+ [mitochondrion] + 0.54371 prot_A0A0G2JER1 [cytoplasm] → 7 Acetyl Coenzyme A [mitochondrion] + 5 FADH2 [mitochondrion] + 6 H+ [mitochondrion] + 6 NADH [mitochondrion]
   Genes: Hadhb

2416. Enoyl Coenzyme A Hydratase
   9E-Tetradecenoyl Coenzyme A [mitochondrion] + 6 CoA [mitochondrion] + 5 FAD [mitochondrion] + 6 H2O [mitochondrion] + 6 NAD+ [mitochondrion] + 0.00526876 prot_Q61425 [cytoplasm] → 7 Acetyl Coenzyme A [mitochondrion] + 5 FADH2 [mitochondrion] + 6 H+ [mitochondrion] + 6 NADH [mitochondrion]
   Genes: Hadh

2417. Enoyl Coenzyme A Hydratase
   13Z-Octadecenoyl Coenzyme A [mitochondrion] + 8 CoA [mitochondrion] + 7 FAD [mitochondrion] + 8 H2O [mitochondrion] + 8 NAD+ [mitochondrion] + 0.0135787 prot_Q8VCH0 [cytoplasm] → 9 Acetyl Coenzyme A [mitochondrion] + 7 FADH2 [mitochondrion] + 8 H+ [mitochondrion] + 8 NADH [mitochondrion]
   Genes: Acaa1b

2418. Enoyl Coenzyme A Hydratase
   13Z-Octadecenoyl Coenzyme A [mitochondrion] + 8 CoA [mitochondrion] + 7 FAD [mitochondrion] + 8 H2O [mitochondrion] + 8 NAD+ [mitochondrion] + 1.53423 prot_Q3UKH3 [cytoplasm] → 9 Acetyl Coenzyme A [mitochondrion] + 7 FADH2 [mitochondrion] + 8 H+ [mitochondrion] + 8 NADH [mitochondrion]
   Genes: Acaa2

2419. Enoyl Coenzyme A Hydratase
   13Z-Octadecenoyl Coenzyme A [mitochondrion] + 8 CoA [mitochondrion] + 7 FAD [mitochondrion] + 8 H2O [mitochondrion] + 8 NAD+ [mitochondrion] + 0.124808 prot_Q8BTY0 [cytoplasm] → 9 Acetyl Coenzyme A [mitochondrion] + 7 FADH2 [mitochondrion] + 8 H+ [mitochondrion] + 8 NADH [mitochondrion]
   Genes: Acad9

2420. Enoyl Coenzyme A Hydratase
   13Z-Octadecenoyl Coenzyme A [mitochondrion] + 8 CoA [mitochondrion] + 7 FAD [mitochondrion] + 8 H2O [mitochondrion] + 8 NAD+ [mitochondrion] + 1.87659 prot_A2AFQ2 [cytoplasm] → 9 Acetyl Coenzyme A [mitochondrion] + 7 FADH2 [mitochondrion] + 8 H+ [mitochondrion] + 8 NADH [mitochondrion]
   Genes: Hsd17b10

2421. Enoyl Coenzyme A Hydratase
   13Z-Octadecenoyl Coenzyme A [mitochondrion] + 8 CoA [mitochondrion] + 7 FAD [mitochondrion] + 8 H2O [mitochondrion] + 8 NAD+ [mitochondrion] + 1.82078 prot_B1AR28 [cytoplasm] → 9 Acetyl Coenzyme A [mitochondrion] + 7 FADH2 [mitochondrion] + 8 H+ [mitochondrion] + 8 NADH [mitochondrion]
   Genes: Acadvl

2422. Enoyl Coenzyme A Hydratase
   13Z-Octadecenoyl Coenzyme A [mitochondrion] + 8 CoA [mitochondrion] + 7 FAD [mitochondrion] + 8 H2O [mitochondrion] + 8 NAD+ [mitochondrion] + 0.00405221 prot_Q8BMS1 [cytoplasm] → 9 Acetyl Coenzyme A [mitochondrion] + 7 FADH2 [mitochondrion] + 8 H+ [mitochondrion] + 8 NADH [mitochondrion]
   Genes: Hadha

2423. Enoyl Coenzyme A Hydratase
   13Z-Octadecenoyl Coenzyme A [mitochondrion] + 8 CoA [mitochondrion] + 7 FAD [mitochondrion] + 8 H2O [mitochondrion] + 8 NAD+ [mitochondrion] + 71.26 prot_A0A0R4J083 [cytoplasm] → 9 Acetyl Coenzyme A [mitochondrion] + 7 FADH2 [mitochondrion] + 8 H+ [mitochondrion] + 8 NADH [mitochondrion]
   Genes: Acadl

2424. Enoyl Coenzyme A Hydratase
   13Z-Octadecenoyl Coenzyme A [mitochondrion] + 8 CoA [mitochondrion] + 7 FAD [mitochondrion] + 8 H2O [mitochondrion] + 8 NAD+ [mitochondrion] + 47.3706 prot_Q8BJT5 [cytoplasm] → 9 Acetyl Coenzyme A [mitochondrion] + 7 FADH2 [mitochondrion] + 8 H+ [mitochondrion] + 8 NADH [mitochondrion]
   Genes: Acadm

2425. Enoyl Coenzyme A Hydratase
   13Z-Octadecenoyl Coenzyme A [mitochondrion] + 8 CoA [mitochondrion] + 7 FAD [mitochondrion] + 8 H2O [mitochondrion] + 8 NAD+ [mitochondrion] + 0.00154275 prot_Q8BH95 [cytoplasm] → 9 Acetyl Coenzyme A [mitochondrion] + 7 FADH2 [mitochondrion] + 8 H+ [mitochondrion] + 8 NADH [mitochondrion]
   Genes: Echs1

2426. Enoyl Coenzyme A Hydratase
   13Z-Octadecenoyl Coenzyme A [mitochondrion] + 8 CoA [mitochondrion] + 7 FAD [mitochondrion] + 8 H2O [mitochondrion] + 8 NAD+ [mitochondrion] + 0.54371 prot_A0A0G2JER1 [cytoplasm] → 9 Acetyl Coenzyme A [mitochondrion] + 7 FADH2 [mitochondrion] + 8 H+ [mitochondrion] + 8 NADH [mitochondrion]
   Genes: Hadhb

2427. Enoyl Coenzyme A Hydratase
   13Z-Octadecenoyl Coenzyme A [mitochondrion] + 8 CoA [mitochondrion] + 7 FAD [mitochondrion] + 8 H2O [mitochondrion] + 8 NAD+ [mitochondrion] + 0.00526876 prot_Q61425 [cytoplasm] → 9 Acetyl Coenzyme A [mitochondrion] + 7 FADH2 [mitochondrion] + 8 H+ [mitochondrion] + 8 NADH [mitochondrion]
   Genes: Hadh

2428. Enoyl Coenzyme A Hydratase
   9E-Octadecenoic Acid [mitochondrion] + 8 CoA [mitochondrion] + 7 FAD [mitochondrion] + 8 H2O [mitochondrion] + 8 NAD+ [mitochondrion] + 0.0135787 prot_Q8VCH0 [cytoplasm] → 9 Acetyl Coenzyme A [mitochondrion] + 7 FADH2 [mitochondrion] + 8 H+ [mitochondrion] + 8 NADH [mitochondrion]
   Genes: Acaa1b

2429. Enoyl Coenzyme A Hydratase
   9E-Octadecenoic Acid [mitochondrion] + 8 CoA [mitochondrion] + 7 FAD [mitochondrion] + 8 H2O [mitochondrion] + 8 NAD+ [mitochondrion] + 1.53423 prot_Q3UKH3 [cytoplasm] → 9 Acetyl Coenzyme A [mitochondrion] + 7 FADH2 [mitochondrion] + 8 H+ [mitochondrion] + 8 NADH [mitochondrion]
   Genes: Acaa2

2430. Enoyl Coenzyme A Hydratase
   9E-Octadecenoic Acid [mitochondrion] + 8 CoA [mitochondrion] + 7 FAD [mitochondrion] + 8 H2O [mitochondrion] + 8 NAD+ [mitochondrion] + 0.124808 prot_Q8BTY0 [cytoplasm] → 9 Acetyl Coenzyme A [mitochondrion] + 7 FADH2 [mitochondrion] + 8 H+ [mitochondrion] + 8 NADH [mitochondrion]
   Genes: Acad9

2431. Enoyl Coenzyme A Hydratase
   9E-Octadecenoic Acid [mitochondrion] + 8 CoA [mitochondrion] + 7 FAD [mitochondrion] + 8 H2O [mitochondrion] + 8 NAD+ [mitochondrion] + 1.87659 prot_A2AFQ2 [cytoplasm] → 9 Acetyl Coenzyme A [mitochondrion] + 7 FADH2 [mitochondrion] + 8 H+ [mitochondrion] + 8 NADH [mitochondrion]
   Genes: Hsd17b10

2432. Enoyl Coenzyme A Hydratase
   9E-Octadecenoic Acid [mitochondrion] + 8 CoA [mitochondrion] + 7 FAD [mitochondrion] + 8 H2O [mitochondrion] + 8 NAD+ [mitochondrion] + 1.82078 prot_B1AR28 [cytoplasm] → 9 Acetyl Coenzyme A [mitochondrion] + 7 FADH2 [mitochondrion] + 8 H+ [mitochondrion] + 8 NADH [mitochondrion]
   Genes: Acadvl

2433. Enoyl Coenzyme A Hydratase
   9E-Octadecenoic Acid [mitochondrion] + 8 CoA [mitochondrion] + 7 FAD [mitochondrion] + 8 H2O [mitochondrion] + 8 NAD+ [mitochondrion] + 0.00405221 prot_Q8BMS1 [cytoplasm] → 9 Acetyl Coenzyme A [mitochondrion] + 7 FADH2 [mitochondrion] + 8 H+ [mitochondrion] + 8 NADH [mitochondrion]
   Genes: Hadha

2434. Enoyl Coenzyme A Hydratase
   9E-Octadecenoic Acid [mitochondrion] + 8 CoA [mitochondrion] + 7 FAD [mitochondrion] + 8 H2O [mitochondrion] + 8 NAD+ [mitochondrion] + 71.26 prot_A0A0R4J083 [cytoplasm] → 9 Acetyl Coenzyme A [mitochondrion] + 7 FADH2 [mitochondrion] + 8 H+ [mitochondrion] + 8 NADH [mitochondrion]
   Genes: Acadl

2435. Enoyl Coenzyme A Hydratase
   9E-Octadecenoic Acid [mitochondrion] + 8 CoA [mitochondrion] + 7 FAD [mitochondrion] + 8 H2O [mitochondrion] + 8 NAD+ [mitochondrion] + 47.3706 prot_Q8BJT5 [cytoplasm] → 9 Acetyl Coenzyme A [mitochondrion] + 7 FADH2 [mitochondrion] + 8 H+ [mitochondrion] + 8 NADH [mitochondrion]
   Genes: Acadm

2436. Enoyl Coenzyme A Hydratase
   9E-Octadecenoic Acid [mitochondrion] + 8 CoA [mitochondrion] + 7 FAD [mitochondrion] + 8 H2O [mitochondrion] + 8 NAD+ [mitochondrion] + 0.00154275 prot_Q8BH95 [cytoplasm] → 9 Acetyl Coenzyme A [mitochondrion] + 7 FADH2 [mitochondrion] + 8 H+ [mitochondrion] + 8 NADH [mitochondrion]
   Genes: Echs1

2437. Enoyl Coenzyme A Hydratase
   9E-Octadecenoic Acid [mitochondrion] + 8 CoA [mitochondrion] + 7 FAD [mitochondrion] + 8 H2O [mitochondrion] + 8 NAD+ [mitochondrion] + 0.54371 prot_A0A0G2JER1 [cytoplasm] → 9 Acetyl Coenzyme A [mitochondrion] + 7 FADH2 [mitochondrion] + 8 H+ [mitochondrion] + 8 NADH [mitochondrion]
   Genes: Hadhb

2438. Enoyl Coenzyme A Hydratase
   9E-Octadecenoic Acid [mitochondrion] + 8 CoA [mitochondrion] + 7 FAD [mitochondrion] + 8 H2O [mitochondrion] + 8 NAD+ [mitochondrion] + 0.00526876 prot_Q61425 [cytoplasm] → 9 Acetyl Coenzyme A [mitochondrion] + 7 FADH2 [mitochondrion] + 8 H+ [mitochondrion] + 8 NADH [mitochondrion]
   Genes: Hadh

2439. Enoyl Coenzyme A Hydratase
   7Z-Octadecenoyl Coenzyme A [mitochondrion] + 8 CoA [mitochondrion] + 7 FAD [mitochondrion] + 8 H2O [mitochondrion] + 8 NAD+ [mitochondrion] + 0.0135787 prot_Q8VCH0 [cytoplasm] → 9 Acetyl Coenzyme A [mitochondrion] + 7 FADH2 [mitochondrion] + 8 H+ [mitochondrion] + 8 NADH [mitochondrion]
   Genes: Acaa1b

2440. Enoyl Coenzyme A Hydratase
   7Z-Octadecenoyl Coenzyme A [mitochondrion] + 8 CoA [mitochondrion] + 7 FAD [mitochondrion] + 8 H2O [mitochondrion] + 8 NAD+ [mitochondrion] + 1.53423 prot_Q3UKH3 [cytoplasm] → 9 Acetyl Coenzyme A [mitochondrion] + 7 FADH2 [mitochondrion] + 8 H+ [mitochondrion] + 8 NADH [mitochondrion]
   Genes: Acaa2

2441. Enoyl Coenzyme A Hydratase
   7Z-Octadecenoyl Coenzyme A [mitochondrion] + 8 CoA [mitochondrion] + 7 FAD [mitochondrion] + 8 H2O [mitochondrion] + 8 NAD+ [mitochondrion] + 0.124808 prot_Q8BTY0 [cytoplasm] → 9 Acetyl Coenzyme A [mitochondrion] + 7 FADH2 [mitochondrion] + 8 H+ [mitochondrion] + 8 NADH [mitochondrion]
   Genes: Acad9

2442. Enoyl Coenzyme A Hydratase
   7Z-Octadecenoyl Coenzyme A [mitochondrion] + 8 CoA [mitochondrion] + 7 FAD [mitochondrion] + 8 H2O [mitochondrion] + 8 NAD+ [mitochondrion] + 1.87659 prot_A2AFQ2 [cytoplasm] → 9 Acetyl Coenzyme A [mitochondrion] + 7 FADH2 [mitochondrion] + 8 H+ [mitochondrion] + 8 NADH [mitochondrion]
   Genes: Hsd17b10

2443. Enoyl Coenzyme A Hydratase
   7Z-Octadecenoyl Coenzyme A [mitochondrion] + 8 CoA [mitochondrion] + 7 FAD [mitochondrion] + 8 H2O [mitochondrion] + 8 NAD+ [mitochondrion] + 1.82078 prot_B1AR28 [cytoplasm] → 9 Acetyl Coenzyme A [mitochondrion] + 7 FADH2 [mitochondrion] + 8 H+ [mitochondrion] + 8 NADH [mitochondrion]
   Genes: Acadvl

2444. Enoyl Coenzyme A Hydratase
   7Z-Octadecenoyl Coenzyme A [mitochondrion] + 8 CoA [mitochondrion] + 7 FAD [mitochondrion] + 8 H2O [mitochondrion] + 8 NAD+ [mitochondrion] + 0.00405221 prot_Q8BMS1 [cytoplasm] → 9 Acetyl Coenzyme A [mitochondrion] + 7 FADH2 [mitochondrion] + 8 H+ [mitochondrion] + 8 NADH [mitochondrion]
   Genes: Hadha

2445. Enoyl Coenzyme A Hydratase
   7Z-Octadecenoyl Coenzyme A [mitochondrion] + 8 CoA [mitochondrion] + 7 FAD [mitochondrion] + 8 H2O [mitochondrion] + 8 NAD+ [mitochondrion] + 71.26 prot_A0A0R4J083 [cytoplasm] → 9 Acetyl Coenzyme A [mitochondrion] + 7 FADH2 [mitochondrion] + 8 H+ [mitochondrion] + 8 NADH [mitochondrion]
   Genes: Acadl

2446. Enoyl Coenzyme A Hydratase
   7Z-Octadecenoyl Coenzyme A [mitochondrion] + 8 CoA [mitochondrion] + 7 FAD [mitochondrion] + 8 H2O [mitochondrion] + 8 NAD+ [mitochondrion] + 47.3706 prot_Q8BJT5 [cytoplasm] → 9 Acetyl Coenzyme A [mitochondrion] + 7 FADH2 [mitochondrion] + 8 H+ [mitochondrion] + 8 NADH [mitochondrion]
   Genes: Acadm

2447. Enoyl Coenzyme A Hydratase
   7Z-Octadecenoyl Coenzyme A [mitochondrion] + 8 CoA [mitochondrion] + 7 FAD [mitochondrion] + 8 H2O [mitochondrion] + 8 NAD+ [mitochondrion] + 0.00154275 prot_Q8BH95 [cytoplasm] → 9 Acetyl Coenzyme A [mitochondrion] + 7 FADH2 [mitochondrion] + 8 H+ [mitochondrion] + 8 NADH [mitochondrion]
   Genes: Echs1

2448. Enoyl Coenzyme A Hydratase
   7Z-Octadecenoyl Coenzyme A [mitochondrion] + 8 CoA [mitochondrion] + 7 FAD [mitochondrion] + 8 H2O [mitochondrion] + 8 NAD+ [mitochondrion] + 0.54371 prot_A0A0G2JER1 [cytoplasm] → 9 Acetyl Coenzyme A [mitochondrion] + 7 FADH2 [mitochondrion] + 8 H+ [mitochondrion] + 8 NADH [mitochondrion]
   Genes: Hadhb

Subsystem: Fatty acid oxidation